One subsystem of Path2Models BMID000000141237, a genome-scale metabolic model of Streptococcus gordonii str. Challis substr. CH1: 2 reactions and 1 gene.
The model assigns no subsystems; reactions are grouped by the KEGG pathway of their KEGG reaction, so a group may be only a fragment of its pathway. Arrows are two-way because the pipeline did not curate directions.

reaction | equation | compartment | EC | gene rule | PMID
L-tyrosine:2-oxoglutarate aminotransferase | 2-oxoglutarate + L-tyrosine zwitterion <-> 3-(4-hydroxyphenyl)pyruvate + L-glutamate | intracellular | 2.6.1.1, 2.6.1.5, 2.6.1.57, 2.6.1.9 | SGO_1411 | -
L-Tyrosine:oxygen oxidoreductase (deaminating) | H(+) + H2O + dioxygen + L-tyrosine zwitterion <-> H(+) + NH4(+) + 3-(4-hydroxyphenyl)pyruvate + hydrogen peroxide | intracellular | 1.4.3.2 | SGO_1411 | -

Subsystem: Isoquinoline alkaloid biosynthesis